SRR9275157.asm1 (Gibbons-Lab/2021_microbiome_course_data): Other Amino Acid Metabolism
Organism: an organism or community that the file does not name
3 reactions and 2 genes.
The model file names no subsystems; reactions are grouped by the subsystem or pathway that their identifiers have in BiGG, VMH, KEGG or MetaCyc, so a group may be only a fragment of its pathway.

1. Amidase (AMID4), EC 3.5.1.4
   Acetamide + H2O → Acetate + Ammonium  (cytosol)
   Genes: k141_165_54

2. Choline dehydrogenase (CHOLD), EC 1.1.1.1
   Choline + Nicotinamide adenine dinucleotide → Betaine aldehyde + H+ + Nicotinamide adenine dinucleotide - reduced  (cytosol)
   Genes: k141_16_2

3. NH4OH dissociation (NH4OHDs)
   H+ + Ammonium hydroxide ⇌ H2O + Ammonium  (cytosol)

Genes: k141_165_54, k141_16_2